Nitrogen metabolism in Acinetobacter radioresistens DSM 6976
Subsystem of AGORA2 Acinetobacter radioresistens DSM 6976, a genome-scale metabolic model of Acinetobacter radioresistens DSM 6976, version 2.01. It holds 4 reactions and 2 genes.

1. nitric oxide dioxygenase, EC 1.14.12.17
   NADH + 2 Nitric oxide + 2 O2 -> H+ + NAD+ + 2 Nitrate  (cytosol)
   Genes: 981334.4.683_87.peg

2. nitrate reductase NADH, EC 1.7.1.1
   H+ + NADH + Nitrate -> H2O + NAD+ + Nitrite  (cytosol)
   Genes: 981334.4.2375_34.peg

3. nitrate reductase NADPH, EC 1.7.1.3
   H+ + NADPH + Nitrate -> H2O + NADP+ + Nitrite  (cytosol)
   Genes: 981334.4.2375_34.peg

4. nitric oxide dioxygenase, EC 1.14.12.17
   NADPH + 2 Nitric oxide + 2 O2 -> H+ + NADP+ + 2 Nitrate  (cytosol)
   Genes: 981334.4.683_87.peg